# Glycolysis / Gluconeogenesis - Mycolicibacterium gilvum Spyr1
KEGG pathway msp00010
Organism: Mycolicibacterium gilvum Spyr1 (Prokaryotes > Bacteria > Actinomycetota > Mycolicibacterium)
Derived from the reference map by orthology, which does not show that the pathway is active here.
Class: Metabolism > Carbohydrate metabolism

[Glycolysis (Embden-Meyerhof pathway), glucose => pyruvate (module M00001, complete in this genome)]
1. alpha-D-Glucose => alpha-D-Glucose 6-phosphate. ATP + alpha-D-Glucose <=> ADP + alpha-D-Glucose 6-phosphate (R01786, EC 2.7.1.2). Catalysed by glucokinase: Mspyr1_45190. Alternatively: Polyphosphate + alpha-D-Glucose <=> Polyphosphate + alpha-D-Glucose 6-phosphate (R02189, EC 2.7.1.63). Catalysed by polyphosphate glucokinase: Mspyr1_32830.
2. alpha-D-Glucose 6-phosphate <=> D-Fructose 6-phosphate (R13199, EC 5.3.1.9). Catalysed by glucose-6-phosphate isomerase: Mspyr1_12580.
3. D-Fructose 6-phosphate => D-Fructose 1,6-bisphosphate. ATP + D-Fructose 6-phosphate <=> ADP + D-Fructose 1,6-bisphosphate (R00756, EC 2.7.1.11). Catalysed by 6-phosphofructokinase 2: Mspyr1_44050; ATP-dependent phosphofructokinase / diphosphate-dependent phosphofructokinase: Mspyr1_35900.
4. D-Fructose 1,6-bisphosphate <=> Glycerone phosphate + D-Glyceraldehyde 3-phosphate (R01068, EC 4.1.2.13). Catalysed by fructose-bisphosphate aldolase, class I: Mspyr1_28920; fructose-bisphosphate aldolase, class II: Mspyr1_05420.
5. Glycerone phosphate <=> D-Glyceraldehyde 3-phosphate. D-Glyceraldehyde 3-phosphate <=> Glycerone phosphate (R01015, EC 5.3.1.1). Catalysed by triosephosphate isomerase (TIM): Mspyr1_30500.
6. D-Glyceraldehyde 3-phosphate <=> 3-Phospho-D-glyceroyl phosphate. D-Glyceraldehyde 3-phosphate + Orthophosphate + NAD+ <=> 3-Phospho-D-glyceroyl phosphate + NADH + H+ (R01061, EC 1.2.1.12). Catalysed by glyceraldehyde 3-phosphate dehydrogenase (phosphorylating): Mspyr1_30520.
7. 3-Phospho-D-glyceroyl phosphate <=> 3-Phospho-D-glycerate. ATP + 3-Phospho-D-glycerate <=> ADP + 3-Phospho-D-glyceroyl phosphate (R01512, EC 2.7.2.3). Catalysed by phosphoglycerate kinase: Mspyr1_30510.
8. 3-Phospho-D-glycerate <=> 2-Phospho-D-glycerate. 2-Phospho-D-glycerate <=> 3-Phospho-D-glycerate (R01518, EC 5.4.2.11). Catalysed by 2,3-bisphosphoglycerate-dependent phosphoglycerate mutase: Mspyr1_07000.
9. 2-Phospho-D-glycerate <=> Phosphoenolpyruvate. 2-Phospho-D-glycerate <=> Phosphoenolpyruvate + H2O (R00658, EC 4.2.1.11). Catalysed by enolase 1/2/3: Mspyr1_13570.
10. Phosphoenolpyruvate => Pyruvate. ATP + Pyruvate <=> ADP + Phosphoenolpyruvate (R00200, EC 2.7.1.40). Catalysed by pyruvate kinase: Mspyr1_05140, Mspyr1_29350.

[Gluconeogenesis, oxaloacetate => fructose-6P (module M00003, complete in this genome)]
1. Oxaloacetate => Phosphoenolpyruvate. GTP + Oxaloacetate <=> GDP + Phosphoenolpyruvate + CO2 (R00431, EC 4.1.1.32). Catalysed by phosphoenolpyruvate carboxykinase (GTP): Mspyr1_03040. Alternatively: ITP + Oxaloacetate <=> IDP + Phosphoenolpyruvate + CO2 (R00726, EC 4.1.1.32). Catalysed by phosphoenolpyruvate carboxykinase (GTP): Mspyr1_03040.
2. Phosphoenolpyruvate <=> 2-Phospho-D-glycerate. Reaction R00658 (Mspyr1_13570), as in step 9 of module M00001.
3. 2-Phospho-D-glycerate <=> 3-Phospho-D-glycerate. Reaction R01518 (Mspyr1_07000), as in step 8 of module M00001.
4. 3-Phospho-D-glycerate <=> 3-Phospho-D-glyceroyl phosphate. Reaction R01512 (Mspyr1_30510), as in step 7 of module M00001.
5. 3-Phospho-D-glyceroyl phosphate <=> D-Glyceraldehyde 3-phosphate. Reaction R01061 (Mspyr1_30520), as in step 6 of module M00001.
6. D-Glyceraldehyde 3-phosphate <=> Glycerone phosphate. Reaction R01015 (Mspyr1_30500), as in step 5 of module M00001.
7. Glycerone phosphate + D-Glyceraldehyde 3-phosphate <=> D-Fructose 1,6-bisphosphate. Reaction R01068 (Mspyr1_28920, Mspyr1_05420), as in step 4 of module M00001.
8. D-Fructose 1,6-bisphosphate => D-Fructose 6-phosphate. D-Fructose 1,6-bisphosphate + H2O <=> D-Fructose 6-phosphate + Orthophosphate (R00762, EC 3.1.3.11). Catalysed by fructose-1,6-bisphosphatase II: Mspyr1_14900.

[Pyruvate oxidation, pyruvate => acetyl-CoA (module M00307, complete in this genome)]
1. Pyruvate + Thiamin diphosphate => 2-(alpha-Hydroxyethyl)thiamine diphosphate. Pyruvate + Thiamin diphosphate <=> 2-(alpha-Hydroxyethyl)thiamine diphosphate + CO2 (R00014, EC 1.2.4.1). Catalysed by pyruvate dehydrogenase E1 component: Mspyr1_22210.
2. 2-(alpha-Hydroxyethyl)thiamine diphosphate + Enzyme N6-(lipoyl)lysine <=> [Dihydrolipoyllysine-residue acetyltransferase] S-acetyldihydrolipoyllysine + Thiamin diphosphate (R03270, EC 1.2.4.1). Catalysed by pyruvate dehydrogenase E1 component: Mspyr1_22210.
3. [Dihydrolipoyllysine-residue acetyltransferase] S-acetyldihydrolipoyllysine <=> Acetyl-CoA + Enzyme N6-(dihydrolipoyl)lysine. Acetyl-CoA + Enzyme N6-(dihydrolipoyl)lysine <=> CoA + [Dihydrolipoyllysine-residue acetyltransferase] S-acetyldihydrolipoyllysine (R02569, EC 2.3.1.12). Catalysed by pyruvate dehydrogenase E2 component (dihydrolipoyllysine-residue acetyltransferase): Mspyr1_22670.
* Alternative to steps 1-3: Pyruvate => Acetyl-CoA. Pyruvate + CoA + NAD+ <=> Acetyl-CoA + CO2 + NADH + H+ (R00209, EC 1.2.1.104). Catalysed by pyruvate dehydrogenase E1 component: Mspyr1_22210; dihydrolipoyl dehydrogenase: Mspyr1_06690; pyruvate dehydrogenase E2 component (dihydrolipoyllysine-residue acetyltransferase): Mspyr1_22670. Alternatively: 2 Reduced ferredoxin + Acetyl-CoA + CO2 + 2 H+ <=> 2 Oxidized ferredoxin + Pyruvate + CoA (R01196, EC 1.2.7.11). Catalysed by 2-oxoglutarate/2-oxoacid ferredoxin oxidoreductase subunit alpha: Mspyr1_20510; 2-oxoglutarate/2-oxoacid ferredoxin oxidoreductase subunit beta: Mspyr1_20520.
4. Enzyme N6-(dihydrolipoyl)lysine <=> Enzyme N6-(lipoyl)lysine. Enzyme N6-(dihydrolipoyl)lysine + NAD+ <=> Enzyme N6-(lipoyl)lysine + NADH + H+ (R07618, EC 1.8.1.4). Catalysed by dihydrolipoyl dehydrogenase: Mspyr1_06690.

[Further reactions]
* alpha-D-Glucose <=> beta-D-Glucose (R01602, EC 5.1.3.3). Catalysed by aldose 1-epimerase: Mspyr1_05200.
* beta-D-Glucose => beta-D-Glucose 6-phosphate. ATP + beta-D-Glucose <=> ADP + beta-D-Glucose 6-phosphate (R01600, EC 2.7.1.2). Catalysed by glucokinase: Mspyr1_45190.
* beta-D-Glucose => beta-D-Glucose 6-phosphate. Polyphosphate + beta-D-Glucose <=> Polyphosphate + beta-D-Glucose 6-phosphate (R02187, EC 2.7.1.63). Catalysed by polyphosphate glucokinase: Mspyr1_32830.
* alpha-D-Glucose 6-phosphate <=> beta-D-Glucose 6-phosphate (R02739, EC 5.3.1.9). Catalysed by glucose-6-phosphate isomerase: Mspyr1_12580.
* alpha-D-Glucose 6-phosphate <=> beta-D-Fructose 6-phosphate (R02740, EC 5.3.1.9). Catalysed by glucose-6-phosphate isomerase: Mspyr1_12580.
* D-Fructose 6-phosphate <=> D-Fructose 1,6-bisphosphate. Diphosphate + D-Fructose 6-phosphate <=> Orthophosphate + D-Fructose 1,6-bisphosphate (R00764, EC 2.7.1.90). Catalysed by ATP-dependent phosphofructokinase / diphosphate-dependent phosphofructokinase: Mspyr1_35900.
* Pyruvate <=> Phosphoenolpyruvate. ATP + Pyruvate + H2O <=> AMP + Phosphoenolpyruvate + Orthophosphate (R00199, EC 2.7.9.2). Catalysed by pyruvate, water dikinase: Mspyr1_44080.
* Acetate => Acetyl-CoA. ATP + Acetate + CoA <=> AMP + Diphosphate + Acetyl-CoA (R00235, EC 6.2.1.1). Catalysed by acetyl-CoA synthetase: Mspyr1_42820, Mspyr1_47930, Mspyr1_44010.
* Acetaldehyde <=> Acetate. Acetaldehyde + NAD+ + H2O <=> Acetate + NADH + H+ (R00710, EC 1.2.1.3). Catalysed by aldehyde dehydrogenase (NAD+): Mspyr1_00900, Mspyr1_09860, Mspyr1_11810, Mspyr1_34620, Mspyr1_34940, Mspyr1_03260, Mspyr1_36850, Mspyr1_19290.
* Acetaldehyde <=> Acetate. Acetaldehyde + NADP+ + H2O <=> Acetate + NADPH + H+ (R00711, EC 1.2.1.-). Catalysed by aldehyde dehydrogenase: Mspyr1_43690.
* (S)-Lactate <=> Pyruvate. (S)-Lactate + NAD+ <=> Pyruvate + NADH + H+ (R00703, EC 1.1.1.27). Catalysed by L-lactate dehydrogenase: Mspyr1_04500.
* Ethanol <=> Acetaldehyde. Ethanol + NADP+ <=> Acetaldehyde + NADPH + H+ (R00746, EC 1.1.1.2). Catalysed by alcohol dehydrogenase (NADP+): Mspyr1_36250.
* Ethanol <=> Acetaldehyde. Ethanol + NAD+ <=> Acetaldehyde + NADH + H+ (R00754, EC 1.1.1.1). Catalysed by alcohol dehydrogenase: Mspyr1_05400; S-(hydroxymethyl)glutathione dehydrogenase / alcohol dehydrogenase: Mspyr1_09790; alcohol dehydrogenase, propanol-preferring: Mspyr1_26740, Mspyr1_43680.
* D-Glucose 1-phosphate <=> alpha-D-Glucose 6-phosphate (R00959, EC 5.4.2.2). Catalysed by phosphoglucomutase: Mspyr1_38020.

[Modules complete in this genome]
* Glycolysis, core module involving three-carbon compounds (M00002)
* Gluconeogenesis, oxaloacetate => fructose-6P (M00003)
* Glycolysis (Embden-Meyerhof pathway), glucose => pyruvate (M00001)
* Pyruvate oxidation, pyruvate => acetyl-CoA (M00307)
